A KEGG organism pathway
Organism: Vibrio parahaemolyticus O1:K33 CDC_K4557 (Prokaryotes > Bacteria > other Gammaproteobacteria > Vibrio)
Derived from the reference map by orthology, which does not show that the pathway is active here.

Reaction sequence 1
Step 1: Acetyl-CoA + Oxaloacetate <=> Citrate. Citrate + CoA <=> Acetyl-CoA + H2O + Oxaloacetate (R00351, EC 2.3.3.1, 2.3.3.5). Catalysed by citrate synthase: gltA (M636_17575); 2-methylcitrate synthase: M636_13830.
Step 2: Citrate <=> cis-Aconitate. Citrate <=> cis-Aconitate + H2O (R01325, EC 4.2.1.3). Catalysed by aconitate hydratase 2 / 2-methylisocitrate dehydratase: M636_09460.
Step 3: cis-Aconitate <=> Isocitrate. Isocitrate <=> cis-Aconitate + H2O (R01900, EC 4.2.1.3). Catalysed by aconitate hydratase 2 / 2-methylisocitrate dehydratase: M636_09460.
Step 4: Isocitrate => Glyoxylate. Isocitrate <=> Succinate + Glyoxylate (R00479, EC 4.1.3.1). Catalysed by isocitrate/methylisocitrate lyase: M636_18895.
Step 5: Acetyl-CoA + Glyoxylate <=> (S)-Malate. (S)-Malate + CoA <=> Acetyl-CoA + H2O + Glyoxylate (R00472, EC 2.3.3.9). Catalysed by malate synthase: M636_18900.
Step 6: (S)-Malate <=> Oxaloacetate. (S)-Malate + NAD+ <=> Oxaloacetate + NADH + H+ (R00342, EC 1.1.1.37). Catalysed by malate dehydrogenase: M636_20135.

Reaction sequence 2 (genes listed for only part of it)
Step 1: D-Ribulose 1,5-bisphosphate => 2-Phosphoglycolate + 3-Phospho-D-glycerate. Reaction R03140. No gene is listed for this step.
Step 2: 2-Phosphoglycolate => Glycolate. 2-Phosphoglycolate + H2O <=> Glycolate + Orthophosphate (R01334, EC 3.1.3.18). Catalysed by phosphoglycolate phosphatase: M636_23465.
Step 3: Glycolate + Oxygen <=> Glyoxylate + Hydrogen peroxide. Reaction R00475. No gene is listed for this step.
Step 4: Hydrogen peroxide => Oxygen. 2 Hydrogen peroxide <=> Oxygen + 2 H2O (R00009, EC 1.11.1.6). Catalysed by catalase: M636_05945, M636_00840.
Step 5: From the product of step 3: Glyoxylate + L-Glutamate => 2-Oxoglutarate + Glycine. Glycine + 2-Oxoglutarate <=> Glyoxylate + L-Glutamate (R00372, EC 2.6.1.44). Catalysed by alanine-glyoxylate transaminase / serine-glyoxylate transaminase / serine-pyruvate transaminase: M636_08235.
  Alternative to step 5: Glyoxylate => Glycine. L-Alanine + Glyoxylate <=> Pyruvate + Glycine (R00369, EC 2.6.1.44). Catalysed by alanine-glyoxylate transaminase / serine-glyoxylate transaminase / serine-pyruvate transaminase: M636_08235.
Step 6: Glycine => L-Serine. 5,10-Methylenetetrahydrofolate + Glycine + H2O <=> Tetrahydrofolate + L-Serine (R00945, EC 2.1.2.1). Catalysed by glycine hydroxymethyltransferase: glyA (M636_18265), M636_03465.
Step 7: L-Serine + Glyoxylate <=> Hydroxypyruvate + Glycine (R00588, EC 2.6.1.45). Catalysed by alanine-glyoxylate transaminase / serine-glyoxylate transaminase / serine-pyruvate transaminase: M636_08235.
Step 8: Hydroxypyruvate => D-Glycerate. D-Glycerate + NAD+ <=> Hydroxypyruvate + NADH + H+ (R01388, EC 1.1.1.29). Catalysed by glycerate dehydrogenase: M636_08415.
Step 9: D-Glycerate => 3-Phospho-D-glycerate. Reaction R01514. No gene is listed for this step.
Step 10: From the product of step 7: Glycine => Ammonia. Glycine + Tetrahydrofolate + NAD+ <=> 5,10-Methylenetetrahydrofolate + Ammonia + CO2 + NADH + H+ (R01221, EC 1.4.1.27). Catalysed by glycine cleavage system P protein (glycine dehydrogenase): M636_03455; dihydrolipoyl dehydrogenase: M636_09370; glycine cleavage system T protein (aminomethyltransferase): gcvT (M636_03475); glycine cleavage system H protein: M636_03460.

Further reactions
  Acetyl-CoA => Acetoacetyl-CoA. 2 Acetyl-CoA <=> CoA + Acetoacetyl-CoA (R00238, EC 2.3.1.9). Catalysed by acetyl-CoA C-acetyltransferase: M636_02315, M636_05000, M636_05415.
  Acetoacetyl-CoA => (R)-3-Hydroxybutanoyl-CoA. (R)-3-Hydroxybutanoyl-CoA + NADP+ <=> Acetoacetyl-CoA + NADPH + H+ (R01977, EC 1.1.1.36). Catalysed by acetoacetyl-CoA reductase: M636_05420.
  (R)-3-Hydroxybutanoyl-CoA => Crotonoyl-CoA. (R)-3-Hydroxybutanoyl-CoA <=> Crotonoyl-CoA + H2O (R03027, EC 4.2.1.55). Catalysed by 3-hydroxybutyryl-CoA dehydratase: M636_20740.
  Formate <=> CO2. Formate + NAD+ <=> H+ + CO2 + NADH (R00519, EC 1.17.1.9). Catalysed by formate dehydrogenase major subunit: M636_14300, M636_01655; formate dehydrogenase iron-sulfur subunit: M636_14295; formate dehydrogenase subunit gamma: M636_14290.
  Glycolate <=> Glyoxylate. Glycolate + NAD+ <=> Glyoxylate + NADH + H+ (R00717, EC 1.1.1.29). Catalysed by glycerate dehydrogenase: M636_08415.
  L-Glutamate => L-Glutamine. ATP + L-Glutamate + Ammonia <=> ADP + Orthophosphate + L-Glutamine (R00253, EC 6.3.1.2). Catalysed by glutamine synthetase: glnA (M636_21190).
  D-Glycerate => 2-Phospho-D-glycerate. D-Glycerate + ATP <=> 2-Phospho-D-glycerate + ADP (R08572, EC 2.7.1.165). Catalysed by glycerate 2-kinase: M636_08065.
  Acetate => Acetyl-CoA. ATP + Acetate + CoA <=> AMP + Diphosphate + Acetyl-CoA (R00235, EC 6.2.1.1). Catalysed by acetyl-CoA synthetase: M636_23045.
  4-Hydroxy-2-oxoglutarate <=> Pyruvate + Glyoxylate (R00470, EC 4.1.3.42). Catalysed by 2-dehydro-3-deoxyphosphogluconate aldolase / (4S)-4-hydroxy-2-oxoglutarate aldolase: M636_07895, M636_21480.
  N-Formylderivatives => Formate. 10-Formyltetrahydrofolate + H2O <=> Formate + Tetrahydrofolate (R00944, EC 3.5.1.10). Catalysed by formyltetrahydrofolate deformylase: M636_17475.

Compounds on the reference map, across all species
Oxygen; CO2; Ammonia; Pyruvate; Acetyl-CoA; L-Glutamate; 2-Oxoglutarate; Hydrogen peroxide; Acetate; Oxaloacetate; Glycine; Succinate; Glyoxylate; Formate; L-Glutamine; L-Serine; Succinyl-CoA; Propanoyl-CoA; Glycerone phosphate; Butanoyl-CoA; (S)-Malate; Citrate; Glycolate; Hydroxypyruvate; 3-Phospho-D-glycerate; Oxalate; D-Glycerate; Glycolaldehyde; Isocitrate; Oxalyl-CoA; Acetoacetyl-CoA; cis-Aconitate; meso-Tartaric acid; 2-Phospho-D-glycerate; (S)-Methylmalonyl-CoA; Formyl-CoA; Crotonoyl-CoA; Pentanoyl-CoA; (R,R)-Tartaric acid; Dihydroxyfumarate; 2-Phosphoglycolate; 4-Hydroxy-2-oxoglutarate; 2-Hydroxy-3-oxopropanoate; D-Ribulose 1,5-bisphosphate; (R)-Methylmalonyl-CoA; Ethylene glycol; Mesaconate; 3-Ethylmalate; 3-Oxalomalate; 3-Propylmalate; Formyl phosphate; 2-Hydroxy-3-oxoadipate; 2-Hydroxy-3-oxosuccinate; trans-2,3-Epoxysuccinate; (R)-3-Hydroxybutanoyl-CoA; L-threo-3-Methylaspartate; L-Malyl-CoA; L-erythro-3-Methylmalyl-CoA; 2-Methylfumaryl-CoA; N-Formylderivatives; (2S)-Ethylmalonyl-CoA; (2S)-Methylsuccinyl-CoA; (2R)-Ethylmalonyl-CoA; D-Ribulose 1-phosphate

The pathway described above: Glyoxylate and dicarboxylate metabolism - Vibrio parahaemolyticus O1:K33 CDC_K4557
KEGG pathway vpk00630
Class: Metabolism > Carbohydrate metabolism

Modules complete in this genome
  Glyoxylate cycle (M00012)
  Glycine cleavage system (M00621)

Related pathways
  Glycolysis / Gluconeogenesis; Citrate cycle (TCA cycle); Pentose phosphate pathway; Ascorbate and aldarate metabolism; Fatty acid degradation; Purine metabolism; Alanine, aspartate and glutamate metabolism; Glycine, serine and threonine metabolism; Pyruvate metabolism; Carbon fixation by Calvin cycle; Vitamin B6 metabolism; Nitrogen metabolism
